S1SBMLmodel (Benjamin-Reyes-S/MitoCore-curation-workflow): Mitochondrial transporters - characterised
Organism: Homo sapiens
53 reactions and 16 genes.

1. r0913 Citrate Carrier (CIC) - Isocitrate for Malate
   Isocitrate [mitochondrion] + (S)-Malate [cytosol] + H [cytosol] + Proton Motive Force [cytosol] -> Isocitrate [cytosol] + (S)-Malate [mitochondrion] + H [mitochondrion] + Proton Motive Force [mitochondrion]
   Genes: SLC25A1

2. COAtmB MitoCore CoA carrier (CoAPC) - antiport CoA for AMP
   CoA [cytosol] + AMP [mitochondrion] + 1.64 Proton Motive Force [mitochondrion] -> CoA [mitochondrion] + AMP [cytosol] + 1.64 Proton Motive Force [cytosol]
   Genes: SLC25A42 Closed in the default model.

3. r0917 Citrate Carrier (CIC) - Citrate for Isocitrate
   Citrate [cytosol] + Isocitrate [mitochondrion] + H [cytosol] + Proton Motive Force [cytosol] -> Citrate [mitochondrion] + Isocitrate [cytosol] + H [mitochondrion] + Proton Motive Force [mitochondrion]
   Genes: SLC25A1

4. COAtmC MitoCore CoA carrier (CoAPC) - antiport CoA for ADP
   CoA [cytosol] + ADP [mitochondrion] + 0.82 Proton Motive Force [mitochondrion] -> CoA [mitochondrion] + ADP [cytosol] + 0.82 Proton Motive Force [cytosol]
   Genes: SLC25A42 Closed in the default model.

5. HtmB MitoCore UCP uncoupling protein - Proton Cyto to Proton Mito
   H [cytosol] + Proton Motive Force [cytosol] -> H [mitochondrion] + Proton Motive Force [mitochondrion]
   Genes: UCP2 or UCP3

6. CITtamB Citrate Carrier (CIC) - Citrate for Malate
   Citrate [cytosol] + (S)-Malate [mitochondrion] + H [mitochondrion] + Proton Motive Force [mitochondrion] -> Citrate [mitochondrion] + (S)-Malate [cytosol] + H [cytosol] + Proton Motive Force [cytosol]
   Genes: SLC25A1 Closed in the default model.

7. GLUt2mB MitoCore Glutamate Carrier (GC2) - Symport L-glutamate with proton together
   H [cytosol] + 0.18 Proton Motive Force [cytosol] + L-Glutamate [cytosol] -> H [mitochondrion] + 0.18 Proton Motive Force [mitochondrion] + L-Glutamate [mitochondrion]
   Genes: SLC25A18

8. CITtbm Citrate Carrier (CIC) - Citrate for PEP
   Phosphoenolpyruvate [cytosol] + Citrate [mitochondrion] + H [mitochondrion] + Proton Motive Force [mitochondrion] -> Phosphoenolpyruvate [mitochondrion] + Citrate [cytosol] + H [cytosol] + Proton Motive Force [cytosol]
   Genes: SLC25A1 Closed in the default model.

9. PYRt2m Pyruvate Carrier - pyruvate transport via proton symport
   H [cytosol] + 0.18 Proton Motive Force [cytosol] + Pyruvate [cytosol] -> H [mitochondrion] + Pyruvate [mitochondrion] + 0.18 Proton Motive Force [mitochondrion]
   Genes: MPC1 and MPC2

10. r0917b MitoCore Citrate Carrier (CIC) - Citrate for Isocitrate
   Citrate [cytosol] + Isocitrate [mitochondrion] + H [mitochondrion] + Proton Motive Force [mitochondrion] -> Citrate [mitochondrion] + Isocitrate [cytosol] + H [cytosol] + Proton Motive Force [cytosol]
   Genes: SLC25A1 Closed in the default model.

11. CITtamB Citrate Carrier (CIC) - Citrate for Malate
   Citrate [mitochondrion] + (S)-Malate [cytosol] + H [cytosol] + Proton Motive Force [cytosol] -> Citrate [cytosol] + (S)-Malate [mitochondrion] + H [mitochondrion] + Proton Motive Force [mitochondrion]
   Genes: SLC25A1

12. PIt2mB MitoCore Phosphate carrier (PIC) - Symport phosphate and H+ together
   H [mitochondrion] + 0.18 Proton Motive Force [mitochondrion] + Orthophosphate [mitochondrion] -> H [cytosol] + 0.18 Proton Motive Force [cytosol] + Orthophosphate [cytosol]
   Genes: SLC25A3

13. CITtbm Citrate Carrier (CIC) - Citrate for PEP
   Phosphoenolpyruvate [mitochondrion] + Citrate [cytosol] + H [cytosol] + Proton Motive Force [cytosol] -> Phosphoenolpyruvate [cytosol] + Citrate [mitochondrion] + H [mitochondrion] + Proton Motive Force [mitochondrion]
   Genes: SLC25A1

14. ATPtmB MitoCore ADP/ATP carrier - antiport ATP for ADP
   ATP [cytosol] + ADP [mitochondrion] + 0.82 Proton Motive Force [mitochondrion] -> ATP [mitochondrion] + ADP [cytosol] + 0.82 Proton Motive Force [cytosol]
   Genes: SLC25A4 or SLC25A5 or SLC25A6

15. r0917b MitoCore Citrate Carrier (CIC) - Citrate for Isocitrate
   Citrate [mitochondrion] + Isocitrate [cytosol] + H [cytosol] + Proton Motive Force [cytosol] -> Citrate [cytosol] + Isocitrate [mitochondrion] + H [mitochondrion] + Proton Motive Force [mitochondrion]
   Genes: SLC25A1

16. ORNt4mB MitoCore Ornithine carrier (ORC1) - antiport ornithine for citrulline
   L-Ornithine [mitochondrion] + L-Citrulline [cytosol] + 0.82 Proton Motive Force [mitochondrion] -> L-Ornithine [cytosol] + L-Citrulline [mitochondrion] + 0.82 Proton Motive Force [cytosol]
   Genes: SLC25A15

17. PIt2mB MitoCore Phosphate carrier (PIC) - Symport phosphate and H+ together
   H [cytosol] + 0.18 Proton Motive Force [cytosol] + Orthophosphate [cytosol] -> H [mitochondrion] + 0.18 Proton Motive Force [mitochondrion] + Orthophosphate [mitochondrion]
   Genes: SLC25A3

18. r2398B MitoCore Ornithine carrier (ORC1) - antiport lysine for citrulline
   L-Lysine [mitochondrion] + L-Citrulline [cytosol] + 0.82 Proton Motive Force [mitochondrion] -> L-Lysine [cytosol] + L-Citrulline [mitochondrion] + 0.82 Proton Motive Force [cytosol]
   Genes: SLC25A15

19. ATPtmB MitoCore ADP/ATP carrier - antiport ATP for ADP
   ATP [mitochondrion] + ADP [cytosol] + 0.82 Proton Motive Force [cytosol] -> ATP [cytosol] + ADP [mitochondrion] + 0.82 Proton Motive Force [mitochondrion]
   Genes: SLC25A4 or SLC25A5 or SLC25A6

20. r2402B MitoCore Ornithine carrier (ORC1) - arginine for citrulline
   L-Arginine [mitochondrion] + L-Citrulline [cytosol] + 0.82 Proton Motive Force [mitochondrion] -> L-Arginine [cytosol] + L-Citrulline [mitochondrion] + 0.82 Proton Motive Force [cytosol]
   Genes: SLC25A15

21. ORNt4mB MitoCore Ornithine carrier (ORC1) - antiport ornithine for citrulline
   L-Ornithine [cytosol] + L-Citrulline [mitochondrion] + 0.82 Proton Motive Force [cytosol] -> L-Ornithine [mitochondrion] + L-Citrulline [cytosol] + 0.82 Proton Motive Force [mitochondrion]
   Genes: SLC25A15

22. LYStmB MitoCore Basic amino acid carrier (hBAC) - lysine
   L-Lysine [mitochondrion] + 0.82 Proton Motive Force [mitochondrion] -> L-Lysine [cytosol] + 0.82 Proton Motive Force [cytosol]
   Genes: SLC25A29

23. r2398B MitoCore Ornithine carrier (ORC1) - antiport lysine for citrulline
   L-Lysine [cytosol] + L-Citrulline [mitochondrion] + 0.82 Proton Motive Force [cytosol] -> L-Lysine [mitochondrion] + L-Citrulline [cytosol] + 0.82 Proton Motive Force [mitochondrion]
   Genes: SLC25A15

24. ORNt3mB MitoCore Basic amino acid carrier (hBAC) - ornithine
   L-Ornithine [mitochondrion] + 0.82 Proton Motive Force [mitochondrion] -> L-Ornithine [cytosol] + 0.82 Proton Motive Force [cytosol]
   Genes: SLC25A29

25. r2402B MitoCore Ornithine carrier (ORC1) - arginine for citrulline
   L-Arginine [cytosol] + L-Citrulline [mitochondrion] + 0.82 Proton Motive Force [cytosol] -> L-Arginine [mitochondrion] + L-Citrulline [cytosol] + 0.82 Proton Motive Force [mitochondrion]
   Genes: SLC25A15

26. ARGtmB MitoCore Basic amino acid carrier (hBAC) - arginine
   L-Arginine [mitochondrion] + 0.82 Proton Motive Force [mitochondrion] -> L-Arginine [cytosol] + 0.82 Proton Motive Force [cytosol]
   Genes: SLC25A29

27. LYStmB MitoCore Basic amino acid carrier (hBAC) - lysine
   L-Lysine [cytosol] + 0.82 Proton Motive Force [cytosol] -> L-Lysine [mitochondrion] + 0.82 Proton Motive Force [mitochondrion]
   Genes: SLC25A29

28. ACACt2mB MitoCore Pyruvate Carrier - Acetoacetate transport via proton symport
   H [cytosol] + Acetoacetate [cytosol] + 0.18 Proton Motive Force [mitochondrion] -> H [mitochondrion] + Acetoacetate [mitochondrion] + 0.18 Proton Motive Force [cytosol]
   Genes: MPC1 and MPC2

29. ORNt3mB MitoCore Basic amino acid carrier (hBAC) - ornithine
   L-Ornithine [cytosol] + 0.82 Proton Motive Force [cytosol] -> L-Ornithine [mitochondrion] + 0.82 Proton Motive Force [mitochondrion]
   Genes: SLC25A29

30. FE2tm MitoFerrin carrier
   1.64 Proton Motive Force [mitochondrion] + Fe2 [mitochondrion] -> 1.64 Proton Motive Force [cytosol] + Fe2 [cytosol]
   Genes: SLC25A37 or SLC25A28

31. ARGtmB MitoCore Basic amino acid carrier (hBAC) - arginine
   L-Arginine [cytosol] + 0.82 Proton Motive Force [cytosol] -> L-Arginine [mitochondrion] + 0.82 Proton Motive Force [mitochondrion]
   Genes: SLC25A29

32. ACACt2mB MitoCore Pyruvate Carrier - Acetoacetate transport via proton symport
   H [mitochondrion] + Acetoacetate [mitochondrion] + 0.18 Proton Motive Force [cytosol] -> H [cytosol] + Acetoacetate [cytosol] + 0.18 Proton Motive Force [mitochondrion]
   Genes: MPC1 and MPC2

33. FE2tm MitoFerrin carrier
   1.64 Proton Motive Force [cytosol] + Fe2 [cytosol] -> 1.64 Proton Motive Force [mitochondrion] + Fe2 [mitochondrion]
   Genes: SLC25A37 or SLC25A28

34. MALtm Dicarboxylate carrier (DIC) - antiport malate for phosphate
   Orthophosphate [cytosol] + (S)-Malate [mitochondrion] -> Orthophosphate [mitochondrion] + (S)-Malate [cytosol]
   Genes: SLC25A10

35. MALtm Dicarboxylate carrier (DIC) - antiport malate for phosphate
   Orthophosphate [mitochondrion] + (S)-Malate [cytosol] -> Orthophosphate [cytosol] + (S)-Malate [mitochondrion]
   Genes: SLC25A10

36. MALSO3tm Dicarboxylate carrier (DIC) - antiport malate for sulfite
   Sulfite [cytosol] + (S)-Malate [mitochondrion] -> Sulfite [mitochondrion] + (S)-Malate [cytosol]
   Genes: SLC25A10

37. MALSO3tm Dicarboxylate carrier (DIC) - antiport malate for sulfite
   Sulfite [mitochondrion] + (S)-Malate [cytosol] -> Sulfite [cytosol] + (S)-Malate [mitochondrion]
   Genes: SLC25A10

38. MALTSULtm Dicarboxylate carrier (DIC) - antiport malate for thiosulfate
   (S)-Malate [mitochondrion] + Thiosulfate [cytosol] -> (S)-Malate [cytosol] + Thiosulfate [mitochondrion]
   Genes: SLC25A10

39. MALTSULtm Dicarboxylate carrier (DIC) - antiport malate for thiosulfate
   (S)-Malate [cytosol] + Thiosulfate [mitochondrion] -> (S)-Malate [mitochondrion] + Thiosulfate [cytosol]
   Genes: SLC25A10

40. MALSO4tm Dicarboxylate carrier (DIC) - antiport malate for sulfate
   (S)-Malate [mitochondrion] + Sulfate [cytosol] -> (S)-Malate [cytosol] + Sulfate [mitochondrion]
   Genes: SLC25A10

41. MALSO4tm Dicarboxylate carrier (DIC) - antiport malate for sulfate
   (S)-Malate [cytosol] + Sulfate [mitochondrion] -> (S)-Malate [mitochondrion] + Sulfate [cytosol]
   Genes: SLC25A10

42. SUCCt3m MitoCore Dicarboxylate carrier (DIC) - antiport succinate for malate
   Succinate [cytosol] + (S)-Malate [mitochondrion] -> Succinate [mitochondrion] + (S)-Malate [cytosol]
   Genes: SLC25A10

43. SUCCt3m MitoCore Dicarboxylate carrier (DIC) - antiport succinate for malate
   Succinate [mitochondrion] + (S)-Malate [cytosol] -> Succinate [cytosol] + (S)-Malate [mitochondrion]
   Genes: SLC25A10

44. SUCCt2m Dicarboxylate carrier (DIC) - antiport succinate for phosphate
   Orthophosphate [mitochondrion] + Succinate [cytosol] -> Orthophosphate [cytosol] + Succinate [mitochondrion]
   Genes: SLC25A10

45. SUCCt2m Dicarboxylate carrier (DIC) - antiport succinate for phosphate
   Orthophosphate [cytosol] + Succinate [mitochondrion] -> Orthophosphate [mitochondrion] + Succinate [cytosol]
   Genes: SLC25A10

46. r0830 Dicarboxylate carrier (DIC) - antiport succinate for sulfite
   Sulfite [mitochondrion] + Succinate [cytosol] -> Sulfite [cytosol] + Succinate [mitochondrion]
   Genes: SLC25A10

47. r0830 Dicarboxylate carrier (DIC) - antiport succinate for sulfite
   Sulfite [cytosol] + Succinate [mitochondrion] -> Sulfite [mitochondrion] + Succinate [cytosol]
   Genes: SLC25A10

48. r0830B MitoCore Dicarboxylate carrier (DIC) - antiport succinate for thiosulfate
   Succinate [cytosol] + Thiosulfate [mitochondrion] -> Succinate [mitochondrion] + Thiosulfate [cytosol]
   Genes: SLC25A10

49. r0830B MitoCore Dicarboxylate carrier (DIC) - antiport succinate for thiosulfate
   Succinate [mitochondrion] + Thiosulfate [cytosol] -> Succinate [cytosol] + Thiosulfate [mitochondrion]
   Genes: SLC25A10

50. r0829 Dicarboxylate carrier (DIC) - antiport succinate for sulfate
   Sulfate [mitochondrion] + Succinate [cytosol] -> Sulfate [cytosol] + Succinate [mitochondrion]
   Genes: SLC25A10

51. r0829 Dicarboxylate carrier (DIC) - antiport succinate for sulfate
   Sulfate [cytosol] + Succinate [mitochondrion] -> Sulfate [mitochondrion] + Succinate [cytosol]
   Genes: SLC25A10

52. r1427 Basic amino acid carrier (hBAC) - L-histidine
   L-Histidine [cytosol] -> L-Histidine [mitochondrion]
   Genes: SLC25A29

53. r1427 Basic amino acid carrier (hBAC) - L-histidine
   L-Histidine [mitochondrion] -> L-Histidine [cytosol]
   Genes: SLC25A29

Genes: SLC25A1, UCP2, UCP3, SLC25A42, SLC25A18, MPC1, MPC2, SLC25A3, SLC25A4, SLC25A5, SLC25A6, SLC25A10, SLC25A15, SLC25A29, SLC25A37, SLC25A28